A KEGG organism pathway
Organism: Aggregatibacter actinomycetemcomitans NUM4039 (Prokaryotes > Bacteria > other Gammaproteobacteria > Aggregatibacter)
Projected from a reference pathway through KEGG orthologs, so not all of it need apply to this organism.

Reactions
  L-Methionine => S-Adenosyl-L-methionine. Orthophosphate + Diphosphate + S-Adenosyl-L-methionine <=> ATP + L-Methionine + H2O (R00177, EC 2.5.1.6). Catalysed by S-adenosylmethionine synthetase: AANUM_0037.
  3-Dehydroshikimate => 3,5-Dehydroshikimate. 3-Dehydroshikimate + NADP+ <=> 3,5-Dehydroshikimate + NADPH + H+ (R12885, EC 1.1.1.25). Catalysed by shikimate dehydrogenase: AANUM_0621, AANUM_1977.

The pathway described above: Biosynthesis of various plant secondary metabolites - Aggregatibacter actinomycetemcomitans NUM4039
KEGG pathway aacn00999
Class: Metabolism > Biosynthesis of other secondary metabolites
